Tyrosine, Tryptophan, and Phenylalanine Metabolism in Escherichia coli (genome 562.58460)
Subsystem of BiGGr 562_58460, a genome-scale metabolic model of Escherichia coli (genome 562.58460). It holds 24 reactions and 24 genes.
The model file names no subsystems; reactions are grouped by the subsystem or pathway that their identifiers have in BiGG, VMH, KEGG or MetaCyc, so a group may be only a fragment of its pathway.

- D-erythrose 4-phosphate(2-) + H2O + phosphonatoenolpyruvate => 7-phospho-2-dehydro-3-deoxy-D-arabino-heptonate + phosphate in the cytosol. 3-deoxy-D-arabino-heptulosonate 7-phosphate synthetase (EC 2.5.1.54), encoded by OEPKEBMM_01075 or OEPKEBMM_03006 or OEPKEBMM_01999.
- 7-phospho-2-dehydro-3-deoxy-D-arabino-heptonate => 3-dehydroquinate + phosphate in the cytosol. 3-dehydroquinate synthase (EC 4.2.3.4), encoded by OEPKEBMM_00356.
- 3-dehydroquinate => 3-dehydroshikimate + H2O in the cytosol. 3-dehydroquinate dehydratase, irreversible (EC 4.2.1.10), encoded by OEPKEBMM_02011.
- 3-dehydroshikimate + hydron + NADPH(4-) <=> NADP(3-) + shikimate in the cytosol. shikimate dehydrogenase (EC 1.1.1.25, 1.1.1.282), encoded by OEPKEBMM_00465 or OEPKEBMM_02012.
- NADP(3-) + (-)-quinic acid => 3-dehydroquinate + 2 hydron + NADPH(4-) in the cytosol. Quinate dehydrogenase (NADP), encoded by OEPKEBMM_02012.
- 1-(2-carboxylatophenylamino)-1-deoxy-D-ribulose 5-phosphate(3-) + hydron => (1S,2R)-1-C-(indol-3-yl)glycerol 3-phosphate(2-) + CO2 + H2O in the cytosol. indole-3-glycerol-phosphate synthase (EC 4.1.1.48), encoded by OEPKEBMM_02460.
- (1S,2R)-1-C-(indol-3-yl)glycerol 3-phosphate(2-) => glyceraldehyde 3-phosphate(2-) + 3H-indole in the cytosol. tryptophan synthase (indoleglycerol phosphate) (EC 4.1.2.8, 4.2.1.20), encoded by OEPKEBMM_02462 and OEPKEBMM_02461.
- H2O + L-tryptophan zwitterion <=> 3H-indole + ammonium + pyruvate in the cytosol. Tryptophanase (L-tryptophan) (EC 4.1.99.1), encoded by OEPKEBMM_04448.
- 3H-indole + L-serine => H2O + L-tryptophan zwitterion in the cytosol. tryptophan synthase (indole) (EC 4.2.1.122, 4.2.1.20), encoded by OEPKEBMM_02462 and OEPKEBMM_02461.
- (1S,2R)-1-C-(indol-3-yl)glycerol 3-phosphate(2-) + L-serine => glyceraldehyde 3-phosphate(2-) + H2O + L-tryptophan zwitterion in the cytosol. tryptophan synthase (indoleglycerol phosphate) (EC 4.2.1.20), encoded by OEPKEBMM_02462 and OEPKEBMM_02461.
- hydron + prephenate(2-) => CO2 + H2O + keto-phenylpyruvate in the cytosol. prephenate dehydratase (EC 4.2.1.51, 4.2.1.91), encoded by OEPKEBMM_01077.
- 2-oxoglutarate(2-) + L-phenylalanine zwitterion <=> L-glutamate(1-) + keto-phenylpyruvate in the cytosol. phenylalanine transaminase (EC 2.6.1.1, 2.6.1.5, 2.6.1.57), encoded by OEPKEBMM_04097 or OEPKEBMM_02787 or OEPKEBMM_04388.
- 2-oxoglutarate(2-) + L-tyrosine <=> 3-(4-hydroxyphenyl)pyruvate + L-glutamate(1-) in the cytosol. tyrosine transaminase (EC 2.6.1.1, 2.6.1.5, 2.6.1.57), encoded by OEPKEBMM_04097 or OEPKEBMM_02787 or OEPKEBMM_04388.
- ATP(4-) + shikimate => ADP(3-) + hydron + 3-phosphonatoshikimate(3-) in the cytosol. shikimate kinase (EC 2.7.1.71), encoded by OEPKEBMM_00355 or OEPKEBMM_03349.
- phosphonatoenolpyruvate + 3-phosphonatoshikimate(3-) <=> 5-O-(1-carboxylatovinyl)-3-phosphonatoshikimate + phosphate in the cytosol. 3-phosphoshikimate 1-carboxyvinyltransferase (EC 2.5.1.19), encoded by OEPKEBMM_02807.
- 5-O-(1-carboxylatovinyl)-3-phosphonatoshikimate => chorismate(2-) + phosphate in the cytosol. chorismate synthase (EC 4.2.3.5), encoded by OEPKEBMM_01335.
- chorismate(2-) + L-glutamine => anthranilate + L-glutamate(1-) + hydron + pyruvate in the cytosol. anthranilate synthase (EC 4.1.3.27), encoded by OEPKEBMM_02459 and OEPKEBMM_02458.
- anthranilate + 5-O-phosphonato-alpha-D-ribofuranosyl diphosphate(5-) => diphosphate(3-) + N-(5-phosphonato-beta-D-ribosyl)anthranilate in the cytosol. anthranilate phosphoribosyltransferase (EC 2.4.2.18), encoded by OEPKEBMM_02459.
- N-(5-phosphonato-beta-D-ribosyl)anthranilate => 1-(2-carboxylatophenylamino)-1-deoxy-D-ribulose 5-phosphate(3-) in the cytosol. phosphoribosylanthranilate isomerase (irreversible) (EC 5.3.1.24), encoded by OEPKEBMM_02460.
- acetyl-CoA(4-) + anthranilate => N-acetylanthranilate + coenzyme A(4-) in the cytosol. acetyl-CoA:anthranilate acetyltransferase, encoded by OEPKEBMM_02287.
- chorismate(2-) => prephenate(2-) in the cytosol. chorismate mutase (EC 5.4.99.5), encoded by OEPKEBMM_01077 or OEPKEBMM_01076.
- NAD(1-) + prephenate(2-) => 3-(4-hydroxyphenyl)pyruvate + CO2 + NADH(2-) in the cytosol. prephenate dehydrogenase (EC 1.3.1.12), encoded by OEPKEBMM_01076.
- H2O + O(4)-phosphonatotyrosine(2-) => phosphate + L-tyrosine in the periplasm. phospho-L-tyrosine phosphatase (periplasmic), encoded by OEPKEBMM_04093.
- NAD(1-) + (-)-quinic acid => 3-dehydroquinate + 2 hydron + NADH(2-) in the cytosol. Quinate dehydrogenase (EC 1.1.1.24, 1.1.1.282), encoded by OEPKEBMM_02012.

Genes: OEPKEBMM_00465, OEPKEBMM_02012, OEPKEBMM_04448, OEPKEBMM_02462, OEPKEBMM_02461, OEPKEBMM_02807, OEPKEBMM_02459, OEPKEBMM_02458, OEPKEBMM_01077, OEPKEBMM_01076, OEPKEBMM_01335, OEPKEBMM_02460, OEPKEBMM_02011, OEPKEBMM_01075, OEPKEBMM_03006, OEPKEBMM_01999, OEPKEBMM_04097, OEPKEBMM_02787, OEPKEBMM_04388, OEPKEBMM_02287, OEPKEBMM_04093, OEPKEBMM_00355, OEPKEBMM_03349, OEPKEBMM_00356